AGORA2 Staphylococcus aureus subsp aureus CIGC340D: CoA synthesis
Organism: Staphylococcus aureus subsp aureus CIGC340D
11 reactions and 10 genes.

1. acyl-carrier protein synthase (ACPS1), EC 2.7.8.7
   apoprotein + CoA -> acyl carrier protein + H+ + adenosine 3,5-bismonophosphate(4-)  (cytosol)
   Genes: DH43_RS16445

2. 3-methyl-2-oxobutanoate hydroxymethyltransferase (MOHMT), EC 2.1.2.11
   3-methyl-2-oxobutanoate + H2O + 5,10-Methylenetetrahydrofolate -> 2-Dehydropantoate + 5,6,7,8-Tetrahydrofolate  (cytosol)
   Genes: 931455.3.460.peg

3. 2-dehydropantoate 2-reductase (DPR), EC 1.1.1.169
   2-Dehydropantoate + H+ + NADPH -> NADP+ + (R)-Pantoate  (cytosol)
   Genes: 931455.3.307.peg or 931455.3.461.peg

4. pantothenate synthase (PANTS), EC 6.3.2.1
   beta-alanine + ATP + (R)-Pantoate -> AMP + H+ + (R)-Pantothenate + Diphosphate  (cytosol)
   Genes: 931455.3.459.peg

5. Pantothenate Kinase (PNTK), EC 2.7.1.33
   ATP + (R)-Pantothenate -> D-4-Phosphopantothenate + ADP + H+  (cytosol)
   Genes: 931455.3.2539_8.peg

6. Phosphopantothenate-Cysteine Ligase (PPNCL3), EC 6.3.2.-, 6.3.2.5
   D-4-Phosphopantothenate + ATP + L-cysteine -> N-((R)-4-Phosphopantothenoyl)-L-cysteine + AMP + H+ + Diphosphate  (cytosol)
   Genes: DH43_RS11885

7. Phosphopantothenoylcysteine Decarboxylase (PPCDC), EC 4.1.1.36
   N-((R)-4-Phosphopantothenoyl)-L-cysteine + H+ -> CO2 + Pantetheine 4-phosphate  (cytosol)
   Genes: 931455.3.1594.peg

8. Phosphopantetheine Adenylyltransferase (Ec 2.7.7.3) (PTPAT)
   ATP + H+ + Pantetheine 4-phosphate -> Dephospho-CoA + Diphosphate  (cytosol)
   Genes: 931455.3.1503_15.peg

9. Dephospho Coenzyme A Kinase (DPCOAK), EC 2.7.1.24
   ATP + Dephospho-CoA -> ADP + CoA + H+  (cytosol)
   Genes: 931455.3.2064_12.peg

10. ATP:Pantothenate 4-Phosphotransferase (r0578), EC 2.7.1.33
   ATP + pantetheine <-> ADP + H+ + Pantetheine 4-phosphate  (cytosol)
   Genes: 931455.3.2539_8.peg

11. (R)-4-Phosphopantothenate:L-Cysteine Ligase Ec:6.3.2.5 (r0671)
   D-4-Phosphopantothenate + CTP + L-cysteine -> N-((R)-4-Phosphopantothenoyl)-L-cysteine + CMP + H+ + Diphosphate  (cytosol)
   Genes: 931455.3.1594.peg